One subsystem of ecModel_batch (SysBioChalmers/EnzymeConstrained_humanModels), a genome-scale metabolic model of Homo sapiens: 26 reactions and 15 genes.

1. (No1)
   acetoacetate [cytosol] + ATP [cytosol] + CoA [cytosol] + 6.3371e-05 prot_Q86V21 [extracellular] → acetoacetyl-CoA [cytosol] + AMP [cytosol] + PPi [cytosol]
   Genes: AACS

2. (No1)
   acetoacetyl-CoA [cytosol] + CoA [cytosol] + 9.4162e-06 prot_Q9BWD1 [extracellular] → 2 acetyl-CoA [cytosol]
   Genes: ACAT2

3. (reversible) (No1)
   2 acetyl-CoA [cytosol] + 3.0864e-07 prot_Q9BWD1 [extracellular] → acetoacetyl-CoA [cytosol] + CoA [cytosol]
   Genes: ACAT2

4. (arm)
   butyryl-CoA + FAD → pmet_HMR_3163  (mitochondria)
   Genes: ACAD10 or ACADM or ACADS or ACAD8 or ACAD9 or ACADSB or ACAD11

5. (No1)
   2.8637e-08 prot_Q6JQN1 [extracellular] + pmet_HMR_3163 [mitochondria] → crotonyl-CoA [mitochondria] + FADH2 [mitochondria]
   Genes: ACAD10

6. (reversible), EC 4.2.1.55
   crotonyl-CoA + H2O → (R)-3-hydroxybutanoyl-CoA  (mitochondria)
   Genes: ECHDC2

7. HMR_7709, EC 4.2.1.55
   (R)-3-hydroxybutanoyl-CoA → crotonyl-CoA + H2O  (mitochondria)
   Genes: ECHDC2

8. (No2)
   1.4468e-05 prot_P11310 [extracellular] + pmet_HMR_3163 [mitochondria] → crotonyl-CoA [mitochondria] + FADH2 [mitochondria]
   Genes: ACADM

9. (No3)
   1.3355e-05 prot_P16219 [extracellular] + pmet_HMR_3163 [mitochondria] → crotonyl-CoA [mitochondria] + FADH2 [mitochondria]
   Genes: ACADS

10. (No4)
   2.8637e-08 prot_Q9UKU7 [extracellular] + pmet_HMR_3163 [mitochondria] → crotonyl-CoA [mitochondria] + FADH2 [mitochondria]
   Genes: ACAD8

11. (No5)
   2.8637e-08 prot_Q9H845 [extracellular] + pmet_HMR_3163 [mitochondria] → crotonyl-CoA [mitochondria] + FADH2 [mitochondria]
   Genes: ACAD9

12. (No6)
   1.3355e-05 prot_P45954 [extracellular] + pmet_HMR_3163 [mitochondria] → crotonyl-CoA [mitochondria] + FADH2 [mitochondria]
   Genes: ACADSB

13. (No7)
   2.8637e-08 prot_Q709F0 [extracellular] + pmet_HMR_3163 [mitochondria] → crotonyl-CoA [mitochondria] + FADH2 [mitochondria]
   Genes: ACAD11

14. (No1)
   acetoacetyl-CoA [peroxisome] + acetyl-CoA [peroxisome] + H2O [peroxisome] + 0.0066613 prot_Q01581 [extracellular] → CoA [peroxisome] + H+ [peroxisome] + HMG-CoA [peroxisome]
   Genes: HMGCS1

15. (arm)
   (R)-3-hydroxybutanoate + NAD+ → pmet_HMR_4461  (mitochondria)
   Genes: BDH1 or BDH2

16. (No1)
   pmet_HMR_4461 [mitochondria] + 2.01e-07 prot_Q02338 [extracellular] → acetoacetate [mitochondria] + H+ [mitochondria] + NADH [mitochondria]
   Genes: BDH1

17. (reversible) (arm)
   acetoacetate + H+ + NADH → pmet_HMR_4461_REV  (mitochondria)
   Genes: BDH1 or BDH2

18. (reversible) (No1)
   3.7538e-07 prot_Q02338 [extracellular] + pmet_HMR_4461_REV [mitochondria] → (R)-3-hydroxybutanoate [mitochondria] + NAD+ [mitochondria]
   Genes: BDH1

19. (reversible) (No2)
   3.7538e-07 prot_Q9BUT1 [extracellular] + pmet_HMR_4461_REV [mitochondria] → (R)-3-hydroxybutanoate [mitochondria] + NAD+ [mitochondria]
   Genes: BDH2

20. (No2)
   2.01e-07 prot_Q9BUT1 [extracellular] + pmet_HMR_4461 [mitochondria] → acetoacetate [mitochondria] + H+ [mitochondria] + NADH [mitochondria]
   Genes: BDH2

21. (arm)
   2-hydroxybutyrate + NAD+ → pmet_HMR_5351  (cytosol)
   Genes: LDHB or UEVLD

22. (No1)
   4.6296e-06 prot_P07195 [extracellular] + pmet_HMR_5351 [cytosol] → 2-oxobutyrate [cytosol] + H+ [cytosol] + NADH [cytosol]
   Genes: LDHB

23. (reversible) (arm)
   2-oxobutyrate + H+ + NADH → pmet_HMR_5351_REV  (cytosol)
   Genes: LDHB or UEVLD

24. (reversible) (No1)
   1.0415e-06 prot_P07195 [extracellular] + pmet_HMR_5351_REV [cytosol] → 2-hydroxybutyrate [cytosol] + NAD+ [cytosol]
   Genes: LDHB

25. (reversible) (No2)
   1.0415e-06 prot_Q8IX04 [extracellular] + pmet_HMR_5351_REV [cytosol] → 2-hydroxybutyrate [cytosol] + NAD+ [cytosol]
   Genes: UEVLD

26. (No2)
   4.6296e-06 prot_Q8IX04 [extracellular] + pmet_HMR_5351 [cytosol] → 2-oxobutyrate [cytosol] + H+ [cytosol] + NADH [cytosol]
   Genes: UEVLD

Subsystem: Butanoate metabolism